Glycerophospholipid metabolism in an organism or community that the file does not name
Subsystem of SRR9220035.asm1 (Gibbons-Lab/2021_microbiome_course_data), a genome-scale metabolic model of an organism or community that the file does not name. It holds 88 reactions and 8 genes.
The model file names no subsystems; reactions are grouped by the subsystem or pathway that their identifiers have in BiGG, VMH, KEGG or MetaCyc, so a group may be only a fragment of its pathway.

1. 2-acyl-glycerophospho-ethanolamine acyltransferase (n-C12:0) (2AGPEAT120)
   2-Acyl-sn-glycero-3-phosphoethanolamine (n-C12:0) + ATP + Dodecanoate (n-C12:0) -> AMP + Phosphatidylethanolamine (didodecanoyl, n-C12:0) + Diphosphate  (cytosol)
   Genes: k141_13_136
   MetaNetX MNXR94757

2. 2-acyl-glycerophospho-ethanolamine acyltransferase (n-C14:0) (2AGPEAT140)
   2-Acyl-sn-glycero-3-phosphoethanolamine (n-C14:0) + ATP + Tetradecanoate (n-C14:0) -> AMP + Phosphatidylethanolamine (ditetradecanoyl, n-C14:0) + Diphosphate  (cytosol)
   Genes: k141_13_136
   MetaNetX MNXR94758

3. 2-acyl-glycerophospho-ethanolamine acyltransferase (n-C16:0) (2AGPEAT160), EC 2.3.1.40
   2-Acyl-sn-glycero-3-phosphoethanolamine (n-C16:0) + ATP + Hexadecanoate (n-C16:0) -> AMP + Phosphatidylethanolamine (dihexadecanoyl, n-C16:0) + Diphosphate  (cytosol)
   Genes: k141_13_136
   MetaNetX MNXR94760

4. 2-acyl-glycerophospho-ethanolamine acyltransferase (n-C18:0) (2AGPEAT180), EC 2.3.1.40
   2-Acyl-sn-glycero-3-phosphoethanolamine (n-C18:0) + ATP + Octadecanoate (n-C18:0) -> AMP + Phosphatidylethanolamine (dioctadecanoyl, n-C18:0) + Diphosphate  (cytosol)
   Genes: k141_13_136
   MetaNetX MNXR94762

5. 2-acyl-glycerophospho-ethanolamine acyltransferase (n-C18:1) (2AGPEAT181)
   2-Acyl-sn-glycero-3-phosphoethanolamine (n-C18:1) + ATP + Octadecenoate (n-C18:1) -> AMP + Phosphatidylethanolamine (dioctadec-11-enoyl, n-C18:1) + Diphosphate  (cytosol)
   Genes: k141_13_136
   MetaNetX MNXR94763

6. 2-acyl-glycerophospho-glycerol acyltransferase (n-C12:0) (2AGPGAT120)
   2-Acyl-sn-glycero-3-phosphoglycerol (n-C12:0) + ATP + Dodecanoate (n-C12:0) -> AMP + Phosphatidylglycerol (didodecanoyl, n-C12:0) + Diphosphate  (cytosol)
   Genes: k141_13_136
   MetaNetX MNXR94771

7. 2-acyl-glycerophospho-glycerol acyltransferase (n-C14:0) (2AGPGAT140)
   2-Acyl-sn-glycero-3-phosphoglycerol (n-C14:0) + ATP + Tetradecanoate (n-C14:0) -> AMP + Phosphatidylglycerol (ditetradecanoyl, n-C14:0) + Diphosphate  (cytosol)
   Genes: k141_13_136
   MetaNetX MNXR94772

8. 2-acyl-glycerophospho-glycerol acyltransferase (n-C16:0) (2AGPGAT160)
   2-Acyl-sn-glycero-3-phosphoglycerol (n-C16:0) + ATP + Hexadecanoate (n-C16:0) -> AMP + Phosphatidylglycerol (dihexadecanoyl, n-C16:0) + Diphosphate  (cytosol)
   Genes: k141_13_136
   MetaNetX MNXR94774

9. Cardiolipin synthase (n-C16:0) (CLPNS160)
   2 Phosphatidylglycerol (dihexadecanoyl, n-C16:0) <-> Cardiolipin (tetrahexadecanoyl, n-C16:0) + Glycerol  (cytosol)
   MetaNetX MNXR96784

10. CLS
   CDP-1,2-dihexadecanoylglycerol + Phosphatidylglycerol (dihexadecanoyl, n-C16:0) <-> Cardiolipin (tetrahexadecanoyl, n-C16:0) + CMP + H+  (cytosol)

11. 2-acyl-glycerophospho-glycerol acyltransferase (n-C18:0) (2AGPGAT180)
   2-Acyl-sn-glycero-3-phosphoglycerol (n-C18:0) + ATP + Octadecanoate (n-C18:0) -> AMP + Phosphatidylglycerol (dioctadecanoyl, n-C18:0) + Diphosphate  (cytosol)
   Genes: k141_13_136
   MetaNetX MNXR94776

12. 2-acyl-glycerophospho-glycerol acyltransferase (n-C18:1) (2AGPGAT181)
   2-Acyl-sn-glycero-3-phosphoglycerol (n-C18:1) + ATP + Octadecenoate (n-C18:1) -> AMP + Phosphatidylglycerol (dioctadec-11-enoyl, n-C18:1) + Diphosphate  (cytosol)
   Genes: k141_13_136
   MetaNetX MNXR94777

13. Diacylglycerol kinase (n-C14:0) (DAGK140)
   1,2-Diacyl-sn-glycerol (ditetradecanoyl, n-C14:0) + ATP -> ADP + H+ + 1,2-ditetradecanoyl-sn-glycerol 3-phosphate  (cytosol)
   MetaNetX MNXR97092

14. CDP-diacylglycerol synthetase (n-C14:0) (DASYN140), EC 2.7.7.41
   CTP + H+ + 1,2-ditetradecanoyl-sn-glycerol 3-phosphate -> CDP-1,2-ditetradecanoylglycerol + Diphosphate  (cytosol)
   Genes: k141_31_296
   MetaNetX MNXR97155

15. Phosphatidylglycerol synthase (n-C14:0) (PGSA140)
   CDP-1,2-ditetradecanoylglycerol + Glycerol 3-phosphate -> CMP + H+ + Phosphatidylglycerophosphate (ditetradecanoyl, n-C14:0)  (cytosol)
   Genes: k141_31_150 or k141_31_307
   MetaNetX MNXR102590

16. Diacylglycerol kinase (n-C14:1) (DAGK141)
   1,2-Diacyl-sn-glycerol (ditetradec-7-enoyl, n-C14:1) + ATP -> ADP + H+ + 1,2-ditetradec-7-enoyl-sn-glycerol 3-phosphate  (cytosol)
   MetaNetX MNXR97093

17. CDP-diacylglycerol synthetase (n-C14:1) (DASYN141), EC 2.7.7.41
   CTP + H+ + 1,2-ditetradec-7-enoyl-sn-glycerol 3-phosphate -> CDP-1,2-ditetradec-7-enoylglycerol + Diphosphate  (cytosol)
   Genes: k141_31_296
   MetaNetX MNXR97156

18. Phosphatidylglycerol synthase (n-C14:1) (PGSA141)
   CDP-1,2-ditetradec-7-enoylglycerol + Glycerol 3-phosphate -> CMP + H+ + Phosphatidylglycerophosphate (ditetradec-7-enoyl, n-C14:1)  (cytosol)
   Genes: k141_31_150 or k141_31_307
   MetaNetX MNXR102591

19. Diacylglycerol kinase (n-C16:0) (DAGK160), EC 2.7.1.107
   1,2-Diacyl-sn-glycerol (dihexadecanoyl, n-C16:0) + ATP -> ADP + H+ + 1,2-dihexadecanoyl-sn-glycerol 3-phosphate  (cytosol)
   MetaNetX MNXR97094

20. CDP-diacylglycerol synthetase (n-C16:0) (DASYN160), EC 2.7.7.41
   CTP + H+ + 1,2-dihexadecanoyl-sn-glycerol 3-phosphate -> CDP-1,2-dihexadecanoylglycerol + Diphosphate  (cytosol)
   Genes: k141_31_296
   MetaNetX MNXR97157

21. CDP-Diacylglycerol pyrophostatase (n-C16:0) (CDAPPA160), EC 3.6.1.26
   CDP-1,2-dihexadecanoylglycerol + H2O -> CMP + 2 H+ + 1,2-dihexadecanoyl-sn-glycerol 3-phosphate  (cytosol)
   MetaNetX MNXR96503

22. Phosphatidylglycerol synthase (n-C16:0) (PGSA160), EC 2.7.8.5
   CDP-1,2-dihexadecanoylglycerol + Glycerol 3-phosphate -> CMP + H+ + Phosphatidylglycerophosphate (dihexadecanoyl, n-C16:0)  (cytosol)
   Genes: k141_31_150 or k141_31_307
   MetaNetX MNXR102592

23. Phosphatidylglycerol phosphate phosphatase (n-C16:0) (PGPP160), EC 3.1.3.27
   H2O + Phosphatidylglycerophosphate (dihexadecanoyl, n-C16:0) -> Phosphatidylglycerol (dihexadecanoyl, n-C16:0) + Phosphate  (cytosol)
   Genes: k141_25_10
   MetaNetX MNXR102563

24. Diacylglycerol kinase (n-C16:1) (DAGK161)
   1,2-Diacyl-sn-glycerol (dihexadec-9-enoyl, n-C16:1) + ATP -> ADP + H+ + 1,2-dihexadec-9-enoyl-sn-glycerol 3-phosphate  (cytosol)
   MetaNetX MNXR97097

25. CDP-diacylglycerol synthetase (n-C16:1) (DASYN161), EC 2.7.7.41
   CTP + H+ + 1,2-dihexadec-9-enoyl-sn-glycerol 3-phosphate -> CDP-1,2-dihexadec-9-enoylglycerol + Diphosphate  (cytosol)
   Genes: k141_31_296
   MetaNetX MNXR97159

26. Phosphatidylglycerol synthase (n-C16:1) (PGSA161), EC 2.7.8.5
   CDP-1,2-dihexadec-9-enoylglycerol + Glycerol 3-phosphate -> CMP + H+ + Phosphatidylglycerophosphate (dihexadec-9-enoyl, n-C16:1)  (cytosol)
   Genes: k141_31_150 or k141_31_307
   MetaNetX MNXR102594

27. Diacylglycerol kinase (n-C18:0) (DAGK180)
   1,2-Diacyl-sn-glycerol (dioctadecanoyl, n-C18:0) + ATP -> ADP + H+ + 1,2-dioctadecanoyl-sn-glycerol 3-phosphate  (cytosol)
   MetaNetX MNXR97098

28. CDP-diacylglycerol synthetase (n-C18:0) (DASYN180), EC 2.7.7.41
   CTP + H+ + 1,2-dioctadecanoyl-sn-glycerol 3-phosphate -> CDP-1,2-dioctadecanoylglycerol + Diphosphate  (cytosol)
   Genes: k141_31_296
   MetaNetX MNXR97160

29. Phosphatidylglycerol synthase (n-C18:0) (PGSA180), EC 2.7.8.5
   CDP-1,2-dioctadecanoylglycerol + Glycerol 3-phosphate -> CMP + H+ + Phosphatidylglycerophosphate (dioctadecanoyl, n-C18:0)  (cytosol)
   Genes: k141_31_150 or k141_31_307
   MetaNetX MNXR102595

30. Diacylglycerol kinase (n-C18:1) (DAGK181)
   1,2-Diacyl-sn-glycerol (dioctadec-11-enoyl, n-C18:1) + ATP -> ADP + H+ + 1,2-dioctadec-11-enoyl-sn-glycerol 3-phosphate  (cytosol)
   MetaNetX MNXR97100

31. CDP-diacylglycerol synthetase (n-C18:1) (DASYN181), EC 2.7.7.41
   CTP + H+ + 1,2-dioctadec-11-enoyl-sn-glycerol 3-phosphate -> CDP-1,2-dioctadec-11-enoylglycerol + Diphosphate  (cytosol)
   Genes: k141_31_296
   MetaNetX MNXR97161

32. Phosphatidylglycerol synthase (n-C18:1) (PGSA181), EC 2.7.8.5
   CDP-1,2-dioctadec-11-enoylglycerol + Glycerol 3-phosphate -> CMP + H+ + Phosphatidylglycerophosphate (dioctadec-11-enoyl, n-C18:1)  (cytosol)
   Genes: k141_31_150 or k141_31_307
   MetaNetX MNXR102596

33. Glycerol 3 phosphate dehydrogenase  NAD (G3PD1ir), EC 1.1.1.8, 1.1.1.94
   Dihydroxyacetone phosphate + H+ + Nicotinamide adenine dinucleotide - reduced <-> Glycerol 3-phosphate + Nicotinamide adenine dinucleotide  (cytosol)
   Genes: k141_31_1117
   Rhea 11092, 11093; KEGG R00842; MetaNetX MNXR99876

34. Glycerol-3-phosphate acyltransferase (C12:0) (G3PAT120), EC 2.3.1.15
   Dodecanoyl-ACP (n-C12:0ACP) + Glycerol 3-phosphate -> 1-dodecanoyl-sn-glycerol 3-phosphate + Acyl carrier protein  (cytosol)
   MetaNetX MNXR99854

35. 1-tetradecanoyl-sn-glycerol 3-phosphate O-acyltransferase (n-C12:0) (AGPAT120), EC 2.3.1.51
   1-dodecanoyl-sn-glycerol 3-phosphate + Dodecanoyl-ACP (n-C12:0ACP) -> Acyl carrier protein + 1,2-didodecanoyl-sn-glycerol 3-phosphate  (cytosol)
   Genes: k141_31_160
   MetaNetX MNXR95558

36. CDP-diacylglycerol synthetase (n-C12:0) (DASYN120), EC 2.7.7.41
   CTP + H+ + 1,2-didodecanoyl-sn-glycerol 3-phosphate -> CDP-1,2-didodecanoylglycerol + Diphosphate  (cytosol)
   Genes: k141_31_296
   MetaNetX MNXR97154

37. Phosphatidylglycerol synthase (n-C12:0) (PGSA120), EC 2.7.8.5
   CDP-1,2-didodecanoylglycerol + Glycerol 3-phosphate -> CMP + H+ + Phosphatidylglycerophosphate (didodecanoyl, n-C12:0)  (cytosol)
   Genes: k141_31_150 or k141_31_307
   MetaNetX MNXR102589

38. Glycerol-3-phosphate acyltransferase (C14:1) (G3PAT141), EC 2.3.1.15
   Glycerol 3-phosphate + Cis-tetradec-7-enoyl-[acyl-carrier protein] (n-C14:1) -> 1-tetradec-7-enoyl-sn-glycerol 3-phosphate + Acyl carrier protein  (cytosol)
   MetaNetX MNXR99856

39. 1-tetradec-7-enoyl-sn-glycerol 3-phosphate O-acyltransferase (n-C14:1) (AGPAT141), EC 2.3.1.51
   1-tetradec-7-enoyl-sn-glycerol 3-phosphate + Cis-tetradec-7-enoyl-[acyl-carrier protein] (n-C14:1) -> Acyl carrier protein + 1,2-ditetradec-7-enoyl-sn-glycerol 3-phosphate  (cytosol)
   Genes: k141_31_160
   MetaNetX MNXR95560

40. Glycerol-3-phosphate acyltransferase (C16:1) (G3PAT161), EC 2.3.1.15
   Glycerol 3-phosphate + Cis-hexadec-9-enoyl-[acyl-carrier protein] (n-C16:1) -> 1-hexadec-9-enoyl-sn-glycerol 3-phosphate + Acyl carrier protein  (cytosol)
   MetaNetX MNXR99859

41. 1-hexadec-7-enoyl-sn-glycerol 3-phosphate O-acyltransferase (n-C16:1) (AGPAT161), EC 2.3.1.51
   1-hexadec-9-enoyl-sn-glycerol 3-phosphate + Cis-hexadec-9-enoyl-[acyl-carrier protein] (n-C16:1) -> Acyl carrier protein + 1,2-dihexadec-9-enoyl-sn-glycerol 3-phosphate  (cytosol)
   Genes: k141_31_160
   MetaNetX MNXR95564

42. Glycerophosphodiester phosphodiesterase (Glycerophosphocholine) (GPDDA1), EC 3.1.4.2, 3.1.4.46
   Sn-Glycero-3-phosphocholine + H2O -> Choline + Glycerol 3-phosphate + H+  (cytosol)
   Genes: k141_31_1191
   Rhea 16061, 16062; KEGG R01030; MetaNetX MNXR100410

43. Glycerophosphodiester phosphodiesterase (Glycerophosphoethanolamine) (GPDDA2), EC 3.1.4.2, 3.1.4.46
   Sn-Glycero-3-phosphoethanolamine + H2O -> Ethanolamine + Glycerol 3-phosphate + H+  (cytosol)
   Genes: k141_31_1191
   Rhea 29319, 29320; KEGG R01470; MetaNetX MNXR100411

44. Glycerophosphodiester phosphodiesterase (Glycerophosphoinositol) (GPDDA5), EC 3.1.4.44
   Sn-Glycero-3-phospho-1-inositol + H2O -> Glycerol 3-phosphate + H+ + Myo-Inositol  (cytosol)
   Genes: k141_31_1191
   Rhea 16501, 16502; KEGG R01193; MetaNetX MNXR100414

45. Lysophospholipase L2 (2-acylglycerophosphoglycerol, n-C14:1) (LPLIPAL2G141)
   2-Acyl-sn-glycero-3-phosphoglycerol (n-C14:1) + H2O -> Glycerophosphoglycerol + H+ + Tetradecenoate (n-C14:1)  (cytosol)
   MetaNetX MNXR101192

46. Glycerophosphodiester phosphodiesterase (Glycerophosphoglycerol) (GPDDA4), EC 3.1.4.46
   Glycerophosphoglycerol + H2O -> Glycerol 3-phosphate + Glycerol + H+  (cytosol)
   Genes: k141_31_1191
   MetaNetX MNXR100413

47. 2-acyl-glycerophospho-ethanolamine acyltransferase (n-C14:1) (2AGPEAT141)
   2-Acyl-sn-glycero-3-phosphoethanolamine (n-C14:1) + ATP + Tetradecenoate (n-C14:1) -> AMP + Phosphatidylethanolamine (ditetradec-7-enoyl, n-C14:1) + Diphosphate  (cytosol)
   Genes: k141_13_136
   MetaNetX MNXR94759

48. 2-acyl-glycerophospho-glycerol acyltransferase (n-C14:1) (2AGPGAT141)
   2-Acyl-sn-glycero-3-phosphoglycerol (n-C14:1) + ATP + Tetradecenoate (n-C14:1) -> AMP + Phosphatidylglycerol (ditetradec-7-enoyl, n-C14:1) + Diphosphate  (cytosol)
   Genes: k141_13_136
   MetaNetX MNXR94773

49. Lysophospholipase L2 (2-acylglycerophosphoglycerol, n-C16:1) (LPLIPAL2G161)
   2-Acyl-sn-glycero-3-phosphoglycerol (n-C16:1) + H2O -> Glycerophosphoglycerol + H+ + Hexadecenoate (n-C16:1)  (cytosol)
   MetaNetX MNXR101194

50. 2-acyl-glycerophospho-ethanolamine acyltransferase (n-C16:1) (2AGPEAT161)
   2-Acyl-sn-glycero-3-phosphoethanolamine (n-C16:1) + ATP + Hexadecenoate (n-C16:1) -> AMP + Phosphatidylethanolamine (dihexadec-9enoyl, n-C16:1) + Diphosphate  (cytosol)
   Genes: k141_13_136
   MetaNetX MNXR94761

51. 2-acyl-glycerophospho-glycerol acyltransferase (n-C16:1) (2AGPGAT161)
   2-Acyl-sn-glycero-3-phosphoglycerol (n-C16:1) + ATP + Hexadecenoate (n-C16:1) -> AMP + Phosphatidylglycerol (dihexadec-9-enoyl, n-C16:1) + Diphosphate  (cytosol)
   Genes: k141_13_136
   MetaNetX MNXR94775

52. Phosphatidate phosphatase (periplasmic, n-C14:1) (PAPA141pp)
   H2O + 1,2-ditetradec-7-enoyl-sn-glycerol 3-phosphate -> 1,2-Diacyl-sn-glycerol (ditetradec-7-enoyl, n-C14:1) + Phosphate  (periplasm)
   MetaNetX MNXR102349

53. Phosphatidate phosphatase (periplasmic, n-C16:0) (PAPA160pp), EC 3.1.3.4
   H2O + 1,2-dihexadecanoyl-sn-glycerol 3-phosphate -> 1,2-Diacyl-sn-glycerol (dihexadecanoyl, n-C16:0) + Phosphate  (periplasm)
   MetaNetX MNXR102350

54. Phosphatidate phosphatase (periplasmic, n-C16:1) (PAPA161pp)
   H2O + 1,2-dihexadec-9-enoyl-sn-glycerol 3-phosphate -> 1,2-Diacyl-sn-glycerol (dihexadec-9-enoyl, n-C16:1) + Phosphate  (periplasm)
   MetaNetX MNXR102353

55. Phosphatidylglycerol phosphate phosphatase (periplasm, n-C14:0) (PGPP120pp), EC 3.1.3.27
   H2O + Phosphatidylglycerophosphate (didodecanoyl, n-C12:0) -> Phosphatidylglycerol (didodecanoyl, n-C12:0) + Phosphate  (periplasm)
   MetaNetX MNXR102560

56. Phospholipase A1 (phosphatidylglycerol, n-C12:0) (periplasm) (PLIPA1G120pp)
   H2O + Phosphatidylglycerol (didodecanoyl, n-C12:0) -> 2-Acyl-sn-glycero-3-phosphoglycerol (n-C12:0) + Dodecanoate (n-C12:0) + H+  (periplasm)
   MetaNetX MNXR102981

57. Phospholipase A2 (phosphatidylglycerol, n-C12:0) (periplasm) (PLIPA2G120pp)
   H2O + Phosphatidylglycerol (didodecanoyl, n-C12:0) -> 1-Acyl-sn-glycero-3-phosphoglycerol (n-C12:0) + Dodecanoate (n-C12:0) + H+  (periplasm)
   MetaNetX MNXR103003

58. Lysophospholipase L1 (2-acylglycerophosphoglycerol, n-C12:0) (periplasm) (LPLIPAL1G120pp)
   1-Acyl-sn-glycero-3-phosphoglycerol (n-C12:0) + H2O -> Dodecanoate (n-C12:0) + Glycerophosphoglycerol + H+  (periplasm)
   MetaNetX MNXR101155

59. Phosphatidylglycerol phosphate phosphatase (periplasm, n-C14:0) (PGPP140pp)
   H2O + Phosphatidylglycerophosphate (ditetradecanoyl, n-C14:0) -> Phosphatidylglycerol (ditetradecanoyl, n-C14:0) + Phosphate  (periplasm)
   MetaNetX MNXR102561

60. Cardiolipin synthase (periplasmic, n-C14:0) (CLPNS140pp)
   2 Phosphatidylglycerol (ditetradecanoyl, n-C14:0) <-> Cardiolipin (tetratetradecanoyl, n-C14:0) + Glycerol  (periplasm)
   MetaNetX MNXR96782

61. Cardiolipin hydrolase (periplasm, n-C14:0) (CLPNH140pp)
   Cardiolipin (tetratetradecanoyl, n-C14:0) + H2O -> H+ + 1,2-ditetradecanoyl-sn-glycerol 3-phosphate + Phosphatidylglycerol (ditetradecanoyl, n-C14:0)  (periplasm)
   MetaNetX MNXR96775

62. Phosphatidate phosphatase (periplasmic, n-C14:0) (PAPA140pp)
   H2O + 1,2-ditetradecanoyl-sn-glycerol 3-phosphate -> 1,2-Diacyl-sn-glycerol (ditetradecanoyl, n-C14:0) + Phosphate  (periplasm)
   MetaNetX MNXR102348

63. Phospholipase A1 (phosphatidylglycerol, n-C14:0) (periplasm) (PLIPA1G140pp)
   H2O + Phosphatidylglycerol (ditetradecanoyl, n-C14:0) -> 2-Acyl-sn-glycero-3-phosphoglycerol (n-C14:0) + H+ + Tetradecanoate (n-C14:0)  (periplasm)
   MetaNetX MNXR102982

64. Cardiolipin synthase (periplasmic, n-C18:0) (CLPNS180pp)
   2 Phosphatidylglycerol (dioctadecanoyl, n-C18:0) <-> Cardiolipin (tetraoctadecanoyl, n-C18:0) + Glycerol  (periplasm)
   MetaNetX MNXR96787

65. Cardiolipin hydrolase (periplasm, n-C18:0) (CLPNH180pp)
   Cardiolipin (tetraoctadecanoyl, n-C18:0) + H2O -> H+ + 1,2-dioctadecanoyl-sn-glycerol 3-phosphate + Phosphatidylglycerol (dioctadecanoyl, n-C18:0)  (periplasm)
   MetaNetX MNXR96779

66. Phosphatidate phosphatase (periplasmic, n-C18:0) (PAPA180pp)
   H2O + 1,2-dioctadecanoyl-sn-glycerol 3-phosphate -> 1,2-Diacyl-sn-glycerol (dioctadecanoyl, n-C18:0) + Phosphate  (periplasm)
   MetaNetX MNXR102354

67. Phospholipase A1 (phosphatidylglycerol, n-C18:0) (periplasm) (PLIPA1G180pp)
   H2O + Phosphatidylglycerol (dioctadecanoyl, n-C18:0) -> 2-Acyl-sn-glycero-3-phosphoglycerol (n-C18:0) + H+ + Octadecanoate (n-C18:0)  (periplasm)
   MetaNetX MNXR102986

68. Cardiolipin synthase (periplasmic, n-C18:1) (CLPNS181pp)
   2 Phosphatidylglycerol (dioctadec-11-enoyl, n-C18:1) <-> Cardiolipin (tetraoctadec-11-enoyl, n-C18:1) + Glycerol  (periplasm)
   MetaNetX MNXR96788

69. Cardiolipin hydrolase (periplasm, n-C18:1) (CLPNH181pp)
   Cardiolipin (tetraoctadec-11-enoyl, n-C18:1) + H2O -> H+ + 1,2-dioctadec-11-enoyl-sn-glycerol 3-phosphate + Phosphatidylglycerol (dioctadec-11-enoyl, n-C18:1)  (periplasm)
   MetaNetX MNXR96780

70. Phosphatidate phosphatase (periplasmic, n-C18:1) (PAPA181pp)
   H2O + 1,2-dioctadec-11-enoyl-sn-glycerol 3-phosphate -> 1,2-Diacyl-sn-glycerol (dioctadec-11-enoyl, n-C18:1) + Phosphate  (periplasm)
   MetaNetX MNXR102356

71. Phospholipase A1 (phosphatidylglycerol, n-C18:1) (periplasm) (PLIPA1G181pp)
   H2O + Phosphatidylglycerol (dioctadec-11-enoyl, n-C18:1) -> 2-Acyl-sn-glycero-3-phosphoglycerol (n-C18:1) + H+ + Octadecenoate (n-C18:1)  (periplasm)
   MetaNetX MNXR102987

72. Phosphatidylglycerol phosphate phosphatase (periplasm, n-C14:1) (PGPP141pp)
   H2O + Phosphatidylglycerophosphate (ditetradec-7-enoyl, n-C14:1) -> Phosphatidylglycerol (ditetradec-7-enoyl, n-C14:1) + Phosphate  (periplasm)
   MetaNetX MNXR102562

73. Phospholipase A1 (phosphatidylglycerol, n-C14:1) (periplasm) (PLIPA1G141pp)
   H2O + Phosphatidylglycerol (ditetradec-7-enoyl, n-C14:1) -> 2-Acyl-sn-glycero-3-phosphoglycerol (n-C14:1) + H+ + Tetradecenoate (n-C14:1)  (periplasm)
   MetaNetX MNXR102983

74. Phosphatidylglycerol phosphate phosphatase (periplasm, n-C16:0) (PGPP160pp), EC 3.1.3.27
   H2O + Phosphatidylglycerophosphate (dihexadecanoyl, n-C16:0) -> Phosphatidylglycerol (dihexadecanoyl, n-C16:0) + Phosphate  (periplasm)
   MetaNetX MNXR102563

75. Phospholipase A1 (phosphatidylglycerol, n-C16:0) (periplasm) (PLIPA1G160pp)
   H2O + Phosphatidylglycerol (dihexadecanoyl, n-C16:0) -> 2-Acyl-sn-glycero-3-phosphoglycerol (n-C16:0) + H+ + Hexadecanoate (n-C16:0)  (periplasm)
   MetaNetX MNXR102984

76. Phosphatidylglycerol phosphate phosphatase (periplasm, n-C16:1) (PGPP161pp), EC 3.1.3.27
   H2O + Phosphatidylglycerophosphate (dihexadec-9-enoyl, n-C16:1) -> Phosphatidylglycerol (dihexadec-9-enoyl, n-C16:1) + Phosphate  (periplasm)
   MetaNetX MNXR102565

77. Phospholipase A1 (phosphatidylglycerol, n-C16:1) (periplasm) (PLIPA1G161pp)
   H2O + Phosphatidylglycerol (dihexadec-9-enoyl, n-C16:1) -> 2-Acyl-sn-glycero-3-phosphoglycerol (n-C16:1) + H+ + Hexadecenoate (n-C16:1)  (periplasm)
   MetaNetX MNXR102985

78. Phosphatidylglycerol phosphate phosphatase (periplasm, n-C18:0) (PGPP180pp), EC 3.1.3.27
   H2O + Phosphatidylglycerophosphate (dioctadecanoyl, n-C18:0) -> Phosphatidylglycerol (dioctadecanoyl, n-C18:0) + Phosphate  (periplasm)
   MetaNetX MNXR102566

79. Phosphatidylglycerol phosphate phosphatase (periplasm, n-C18:1) (PGPP181pp), EC 3.1.3.27
   H2O + Phosphatidylglycerophosphate (dioctadec-11-enoyl, n-C18:1) -> Phosphatidylglycerol (dioctadec-11-enoyl, n-C18:1) + Phosphate  (periplasm)
   MetaNetX MNXR102567

80. Phospholipase A1 (phosphatidylethanolamine, n-C12:0) (periplasm) (PLIPA1E120pp)
   H2O + Phosphatidylethanolamine (didodecanoyl, n-C12:0) -> 2-Acyl-sn-glycero-3-phosphoethanolamine (n-C12:0) + Dodecanoate (n-C12:0) + H+  (periplasm)
   MetaNetX MNXR102974

81. Phospholipase A1 (phosphatidylethanolamine, n-C14:0) (periplasm) (PLIPA1E140pp)
   H2O + Phosphatidylethanolamine (ditetradecanoyl, n-C14:0) -> 2-Acyl-sn-glycero-3-phosphoethanolamine (n-C14:0) + H+ + Tetradecanoate (n-C14:0)  (periplasm)
   MetaNetX MNXR102975

82. Phospholipase A1 (phosphatidylethanolamine, n-C14:1) (periplasm) (PLIPA1E141pp)
   H2O + Phosphatidylethanolamine (ditetradec-7-enoyl, n-C14:1) -> 2-Acyl-sn-glycero-3-phosphoethanolamine (n-C14:1) + H+ + Tetradecenoate (n-C14:1)  (periplasm)
   MetaNetX MNXR102976

83. Phospholipase A1 (phosphatidylethanolamine, n-C16:0) (periplasm) (PLIPA1E160pp), EC 3.1.1.32
   H2O + Phosphatidylethanolamine (dihexadecanoyl, n-C16:0) -> 2-Acyl-sn-glycero-3-phosphoethanolamine (n-C16:0) + H+ + Hexadecanoate (n-C16:0)  (periplasm)
   MetaNetX MNXR102977

84. Phospholipase A1 (phosphatidylethanolamine, n-C16:1) (periplasm) (PLIPA1E161pp)
   H2O + Phosphatidylethanolamine (dihexadec-9enoyl, n-C16:1) -> 2-Acyl-sn-glycero-3-phosphoethanolamine (n-C16:1) + H+ + Hexadecenoate (n-C16:1)  (periplasm)
   MetaNetX MNXR102978

85. Phospholipase A1 (phosphatidylethanolamine, n-C18:0) (periplasm) (PLIPA1E180pp), EC 3.1.1.32
   H2O + Phosphatidylethanolamine (dioctadecanoyl, n-C18:0) -> 2-Acyl-sn-glycero-3-phosphoethanolamine (n-C18:0) + H+ + Octadecanoate (n-C18:0)  (periplasm)
   MetaNetX MNXR102979

86. Phospholipase A1 (phosphatidylethanolamine, n-C18:1) (periplasm) (PLIPA1E181pp)
   H2O + Phosphatidylethanolamine (dioctadec-11-enoyl, n-C18:1) -> 2-Acyl-sn-glycero-3-phosphoethanolamine (n-C18:1) + H+ + Octadecenoate (n-C18:1)  (periplasm)
   MetaNetX MNXR102980

87. Phospholipase A2 (phosphatidate, n-C12:0) (periplasm) (PLIPA2A120pp), EC 3.1.1.4
   H2O + 1,2-didodecanoyl-sn-glycerol 3-phosphate -> 1-dodecanoyl-sn-glycerol 3-phosphate + Dodecanoate (n-C12:0) + H+  (periplasm)
   MetaNetX MNXR102989

88. Lysophospholipase L1 (2-acylglycerophosphotidate, n-C12:0) (periplasm) (LPLIPAL1A120pp), EC 3.1.1.5
   1-dodecanoyl-sn-glycerol 3-phosphate + H2O -> Dodecanoate (n-C12:0) + Glycerol 3-phosphate + H+  (periplasm)
   MetaNetX MNXR101141